SRR9222407.asm1 (Gibbons-Lab/2021_microbiome_course_data): Nucleotide Metabolism
Organism: an organism or community that the file does not name
45 reactions and 15 genes.
The model file names no subsystems; reactions are grouped by the subsystem or pathway that their identifiers have in BiGG, VMH, KEGG or MetaCyc, so a group may be only a fragment of its pathway.

1. Adenylate kinase (Inorganic triphosphate), EC 2.7.4.3
   AMP + Inorganic triphosphate ⇌ ADP + Diphosphate  (cytosol)
   Genes: k141_752_4
   MetaNetX MNXR95451

2. Adenylate kinase (Inorganic triphosphate)
   AMP + Inorganic triphosphate ⇌ ADP + Diphosphate  (cytosol)
   Genes: k141_752_4

3. NCAIR synthetase and NCAIR mutase
   5-amino-1-(5-phospho-D-ribosyl)imidazole + ATP + Bicarbonate → 5-amino-1-(5-phospho-D-ribosyl)imidazole-4-carboxylate + ADP + H+ + Phosphate  (cytosol)
   Genes: k141_2219_5

4. ATP pyridoxal 5'-phosphotransferase
   ATP + Pyridoxamine → ADP + Pyridoxamine 5'-phosphate + H+  (cytosol)
   Genes: k141_1320_3

5. DTTP cytidine 5'-phosphotransferase
   Cytidine + DTTP ⇌ CMP + DTDP + H+  (cytosol)
   Genes: k141_125_21

6. CMP deaminase, EC 3.5.4.12
   CMP + H2O + H+ → Ammonium + UMP  (cytosol)
   Genes: k141_1705_25
   MetaNetX MNXR96803

7. CTP synthase  NH3, EC 6.3.4.2
   ATP + Ammonium + UTP → ADP + CTP + 2 H+ + Phosphate  (cytosol)
   Genes: k141_2199_12 or k141_482_2
   Rhea 16597, 16598; KEGG R00571; MetaNetX MNXR96944

8. Cytidine kinase (ATP)
   ATP + Cytidine → ADP + CMP + H+  (cytosol)
   Genes: k141_125_21

9. Cytidine kinase (GTP)
   Cytidine + GTP → CMP + GDP + H+  (cytosol)
   Genes: k141_125_21

10. Cytidylate kinase (dCMP,dGTP)
   Cytidine + DGTP ⇌ CMP + DGDP + H+  (cytosol)
   Genes: k141_125_21

11. DATP cytidine 5'-phosphotransferase
   Cytidine + DATP → CMP + DADP + H+  (cytosol)
   Genes: k141_125_21

12. DATP uridine 5'-phosphotransferase
   DATP + Uridine → DADP + UMP + H+  (cytosol)
   Genes: k141_125_21

13. DCTP cytidine 5'-phosphotransferase
   Cytidine + DCTP → CMP + DCDP + H+  (cytosol)
   Genes: k141_125_21

14. DGTP uridine 5'-phosphotransferase
   DGTP + Uridine → DGDP + UMP + H+  (cytosol)
   Genes: k141_125_21

15. Dihydoorotic acid dehydrogenase NAD
   (S)-Dihydroorotate + NAD+ → H+ + NADH + Orotate  (cytosol)
   Genes: k141_1338_3

16. Deoxyribokinase
   ATP + Deoxyribose → 2-Deoxy-D-ribose 5-phosphate + ADP + H+  (cytosol)
   Genes: k141_3033_18

17. DTTP uridine 5'-phosphotransferase
   DTTP + Uridine → DTDP + UMP + H+  (cytosol)
   Genes: k141_125_21

18. DUTP cytidine 5'-phosphotransferase
   Cytidine + DUTP → CMP + DUDP + H+  (cytosol)
   Genes: k141_125_21

19. DUTP uridine 5'-phosphotransferase
   DUTP + Uridine → DUDP + UMP + H+  (cytosol)
   Genes: k141_125_21

20. Glutamyl-tRNA synthetase
   ATP + L-Glutamate + TRNA (Glu) → AMP + L-Glutamyl-tRNA(Glu) + Diphosphate  (cytosol)
   Genes: k141_206_2

21. 5-Methylcytosine aminohydrolase, EC 3.5.4.1
   5-Methylcytosine + H2O + H+ → Ammonium + Thymine  (cytosol)
   Genes: k141_2566_24
   Rhea 30759, 30760; KEGG R01411; MetaNetX MNXR101425

22. Nucleoside triphosphate pyrophosphorylase (ditp)
   DITP(4-) + H2O → DIMP C10H12N4O7P + Diphosphate + H+  (cytosol)
   Genes: k141_3168_3

23. Nucleoside triphosphate pyrophosphorylase (xtp)
   H2O + XTP → Diphosphate + Xanthosine 5'-phosphate + H+  (cytosol)
   Genes: k141_3168_3

24. Nucleoside triphosphate pyrophosphorylase (dgtp)
   DGTP + H2O → DGMP + Diphosphate + H+  (cytosol)
   Genes: k141_3168_3

25. Nucleoside triphosphate pyrophosphorylase (gtp)
   GTP + H2O → GMP + Diphosphate + H+  (cytosol)
   Genes: k141_3168_3

26. Nucleoside triphosphate pyrophosphorylase (utp)
   H2O + UTP → Diphosphate + UMP + H+  (cytosol)
   Genes: k141_3168_3

27. Nucleoside triphosphate pyrophosphorylase (itp)
   H2O + ITP → IMP + Diphosphate + H+  (cytosol)
   Genes: k141_3168_3

28. Purine-nucleoside phosphorylase (Adenosine)
   Adenosine + Phosphate ⇌ Adenine + Alpha-D-Ribose 1-phosphate  (cytosol)
   Genes: k141_715_4

29. Purine-nucleoside phosphorylase (Deoxyadenosine)
   Deoxyadenosine + Phosphate ⇌ 2-Deoxy-D-ribose 1-phosphate + Adenine  (cytosol)
   Genes: k141_715_4

30. Deoxyuridine phosphorylase
   Deoxyuridine + Phosphate ⇌ 2-Deoxy-D-ribose 1-phosphate + Uracil  (cytosol)
   Genes: k141_715_4

31. Purine-nucleoside phosphorylase (Deoxyguanosine)
   Deoxyguanosine + Phosphate ⇌ 2-Deoxy-D-ribose 1-phosphate + Guanine  (cytosol)
   Genes: k141_715_4

32. Purine-nucleoside phosphorylase (Deoxyinosine)
   Deoxyinosine + Phosphate ⇌ 2-Deoxy-D-ribose 1-phosphate + Hypoxanthine  (cytosol)
   Genes: k141_715_4

33. Purine-nucleoside phosphorylase (Inosine)
   Inosine + Phosphate ⇌ Hypoxanthine + Alpha-D-Ribose 1-phosphate  (cytosol)
   Genes: k141_715_4

34. Purine-nucleoside phosphorylase (Xanthosine)
   Phosphate + Xanthosine ⇌ Alpha-D-Ribose 1-phosphate + Xanthine  (cytosol)
   Genes: k141_715_4

35. Purine-nucleoside phosphorylase (Guanosine)
   Guanosine + Phosphate → Guanine + Alpha-D-Ribose 1-phosphate  (cytosol)
   Genes: k141_715_4

36. Thymidine kinase (ATP:thymidine)
   ATP + Thymidine → ADP + DTMP + H+  (cytosol)
   Genes: k141_2272_4

37. UTP cytidine 5'-phosphotransferase
   Cytidine + UTP → CMP + UDP + H+  (cytosol)
   Genes: k141_125_21

38. DCTP uridine 5'-phosphotransferase
   DCTP + Uridine → DCDP + UMP + H+  (cytosol)
   Genes: k141_125_21

39. UTP uridine 5'-phosphotransferase
   Uridine + UTP → UDP + UMP + H+  (cytosol)
   Genes: k141_125_21

40. Uridine kinase (ATP:Uridine)
   ATP + Uridine → ADP + UMP + H+  (cytosol)
   Genes: k141_125_21

41. Uridine kinase (GTP:Uridine)
   GTP + Uridine → GDP + UMP + H+  (cytosol)
   Genes: k141_125_21

42. Uridine kinase (ITP:Uridine)
   ITP + Uridine → IDP + UMP + H+  (cytosol)
   Genes: k141_125_21

43. ITP cytidine 5'-phosphotransferase
   Cytidine + ITP → CMP + IDP + H+  (cytosol)
   Genes: k141_1006_7

44. Deoxyuridine kinase (ATP:Deoxyuridine)
   ATP + Deoxyuridine → ADP + DUMP + H+  (cytosol)
   Genes: k141_2272_4

45. 5'-nucleotidase (dUMP)
   DUMP + H2O → Deoxyuridine + Phosphate  (cytosol)
   Genes: k141_2272_4